AGORA2 Staphylococcus aureus M1092, a genome-scale metabolic model of Staphylococcus aureus M1092: subsystems with one or two reactions

- 1-Hydroxy-2-naphthoate + 2 H+ + NADH + O2 → 1,2-Naphthalenediol + CO2 + H2O + NAD+ in the cytosol. Salicylate hydroxylase (EC 1.14.13.1), encoded by U5M_RS05355.
- H+ + NADH + O2 + Salicylic acid, o-Hydroxybenzoic acid → Catechol + CO2 + H2O + NAD+ in the cytosol. salicylate,NADH:oxygen oxidoreductase (1-hydroxylating, decarboxylating) (EC 1.14.13.1), encoded by U5M_RS05355.
Subsystem: Polycyclic aromatic hydrocarbon degradation

- 2-Hydroxymuconate ⇌ 4-Oxalocrotonate in the cytosol. 4-oxalocrotonate tautomerase (EC 5.3.2.6), encoded by U5M_RS13965.
Subsystem: Benzoate degradation

- H2O + O-Phospho-4-hydroxy-L-threonine → 4-Hydroxy-L-threonine + phosphate in the cytosol. 4-Hydroxy-L-threonine synthase (EC 4.2.3.1), encoded by U5M_RS13805.
- Glyceraldehyde 3-phosphate + L-glutamine + D-ribulose 5-phosphate(2-) → L-glutamate + 3 H2O + H+ + phosphate + Pyridoxal 5-phosphate in the cytosol. Pyridoxine biosynthesis glutamine amidotransferase (EC 2.4.2.-), encoded by U5M_RS09800 or U5M_RS09795.
Subsystem: Vitamin B6 metabolism

- 4-nitrophenyl phosphate(2-) + H2O → H+ + phosphate + 4-Hydroxynitrobenzene, p-Nitrophenol in the cytosol. 4-Nitrophenyl phosphate phosphohydrolase (EC 3.1.3.1, 3.1.3.2, 3.1.3.41), encoded by U5M_RS06940.
- Benzamide + H2O → benzoate + Ammonium in the cytosol. Acylamide aminohydrolase (EC 3.5.1.4), encoded by U5M_RS17385 or U5M_RS17280.
Subsystem: Aminobenzoate degradation

- formaldehyde + D-ribulose 5-phosphate(2-) ⇌ D-arabino-6-Phospho-hex-3-ulose in the cytosol. D-arabino-3-Hexulose 6-phosphate formaldehyde-lyase (EC 4.1.2.43), encoded by U5M_RS10055.
- D-arabino-6-Phospho-hex-3-ulose ⇌ D-Fructose 6-phosphate in the cytosol. 6-phospho-3-hexuloisomerase (EC 5.3.1.27), encoded by U5M_RS10060.
Subsystem: Methane metabolism

- 4 H+ [cytosol] + 0.5 O2 [cytosol] + Ubiquinol-8 [cytosol] → H2O [cytosol] + 4 H+ [extracellular space] + Ubiquinone-8 [cytosol]. Cytochrome Cbb3 oxidase (Ubiquinol) (EC 1.10.3.10), encoded by 1158466.3.1606_10.peg or 1158466.3.1607_9.peg or 1158466.3.1608_11.peg or 1158466.3.1609_12.peg.
- H2O + Diphosphate → H+ + 2 phosphate in the cytosol. Inorganic Diphosphatase (EC 3.6.1.1), encoded by U5M_RS16845.
Subsystem: Oxidative phosphorylation

- L-Glutamyl-tRNA(Glu) + H+ + NADPH → L-Glutamate 1-semialdehyde + NADP+ + tRNA (Glu) in the cytosol. glutamyl-tRNA reductase (EC 1.2.1.70), encoded by U5M_RS15450.
- ATP + L-glutamate + tRNA (Glu) → AMP + L-Glutamyl-tRNA(Glu) + Diphosphate in the cytosol. Glutamyl-tRNA synthetase (EC 6.1.1.17), encoded by U5M_RS09840.
Subsystem: tRNA Charging

- CO2 + H2O ⇌ H+ + Bicarbonate in the cytosol. Carboxylic Acid Dissociation (EC 4.2.1.1), no gene assigned.
Subsystem: Miscellaneous

- H2O + selenomethionine ⇌ 2-Oxobutanoate + Methaneselenol + Ammonium in the cytosol. Cystathionine Gamma-Lyase (EC 4.4.1.1), encoded by 1158466.3.1072.peg.
Subsystem: Selenoamino acid metabolism

- H2O + Isochorismate → 2,3-Dihydro-2,3-dihydroxybenzoate + Pyruvate in the cytosol. isochorismatase (EC 3.3.2.1), encoded by U5M_RS07025.
Subsystem: Biosynthesis of siderophore group nonribosomal peptides

- NADH + 2 Nitric oxide + 2 O2 → H+ + NAD+ + 2 Nitrate in the cytosol. nitric oxide dioxygenase (EC 1.14.12.17), encoded by 1158466.3.873_88.peg.
- NADPH + 2 Nitric oxide + 2 O2 → H+ + NADP+ + 2 Nitrate in the cytosol. nitric oxide dioxygenase (EC 1.14.12.17), encoded by 1158466.3.873_88.peg.
Subsystem: Nitrogen metabolism

- ATP + Lipoate ⇌ lipoyl-AMP(1-) + Diphosphate in the cytosol. RE1944 (EC 2.3.1.65), encoded by U5M_RS12035 or U5M_RS08905.
Subsystem: Lipoate metabolism

- 5 H+ + 3 NADPH + Sulfite → 3 H2O + Hydrogen sulfide + 3 NADP+ in the cytosol. sulfite reductase (NADPH2) (EC 1.8.1.2), encoded by 1158466.3.550_15.peg.
- H+ + NADPH + Oxidized thioredoxin ⇌ NADP+ + Reduced thioredoxin in the cytosol. Thioredoxin reductase (EC 1.8.1.9), encoded by U5M_RS11005 or U5M_RS14525 or U5M_RS05690.
Subsystem: Sulfur metabolism

- H2O + Peptide-L-methionine + Oxidized thioredoxin ⇌ Peptide-L-methionine (R)-S-oxide + Reduced thioredoxin in the cytosol. Peptide-methionine thioredoxin-disulfide S-oxidoreductase, encoded by U5M_RS14260.
Subsystem: Others